One subsystem of Bifidobacterium stercoris ATCC 43183 (AlGepe/BioDataAnalysis), a genome-scale metabolic model of Bacteroides stercoris: 48 reactions and 22 genes.

1. adenylate kinase, EC 2.7.4.3
   ATP + AMP ⇌ 2 ADP  (cytosol)
   Genes: g.239977.CDS.1471 or g.239977.CDS.63

2. adenylate cyclase, EC 4.6.1.1
   ATP → Diphosphate + 3',5'-cyclic AMP(1-)  (cytosol)
   Genes: g.239977.CDS.1934 or g.239977.CDS.1735 or g.239977.CDS.1944 or g.239977.CDS.1944 or g.239977.CDS.1735 or g.239977.CDS.1934

3. ADPribose diphosphatase, EC 3.6.1.13
   Water + ADPribose → 2 proton + AMP + alpha-D-Ribose 5-phosphate  (cytosol)
   Genes: g.239977.CDS.584 or g.239977.CDS.1318

4. adenylosuccinate synthase, EC 6.3.4.4
   GTP + L-aspartate(1-) + IMP → 2 proton + hydrogenphosphate + GDP + N6-(1,2-Dicarboxyethyl)-AMP  (cytosol)
   Genes: g.239977.CDS.1321

5. 3',5'-bisphosphate nucleotidase, EC 3.1.3.7
   Water + adenosine 3',5'-bismonophosphate(4-) → hydrogenphosphate + AMP  (cytosol)
   Genes: unknown gene

6. ATPcytidine 5-phosphotransferase, EC 2.7.1.213, 2.7.1.48
   ATP + Cytidine → proton + ADP + CMP  (cytosol)
   Genes: g.239977.CDS.1441

7. cytidine kinase (GTP), EC 2.7.1.48
   GTP + Cytidine → proton + GDP + CMP  (cytosol)
   Genes: g.239977.CDS.1441

8. IMP dehydrogenase, EC 1.1.1.205
   Water + Nicotinamide adenine dinucleotide + IMP → proton + Nicotinamide adenine dinucleotide - reduced + Xanthosine 5'-phosphate  (cytosol)
   Genes: g.239977.CDS.1728

9. GMP synthase, EC 6.3.5.2
   Water + ATP + L-glutamine + Xanthosine 5'-phosphate → 2 proton + AMP + Diphosphate + L-glutamate(1-) + GMP  (cytosol)
   Genes: g.239977.CDS.1769

10. guanylate kinase (GMP:ATP), EC 2.7.4.8
   ATP + GMP ⇌ ADP + GDP  (cytosol)
   Genes: g.239977.CDS.1574 or g.239977.CDS.1574

11. guanylate kinase (GMPdATP), EC 2.7.4.8
   GMP + dATP ⇌ GDP + dADP  (cytosol)
   Genes: g.239977.CDS.1574

12. ATP:AMP phosphotransferase Purine metabolism EC:2.7.4.11
   ATP + dAMP(2-) ⇌ ADP + dADP  (cytosol)
   Genes: g.239977.CDS.1471 or g.239977.CDS.63

13. Nucleoside-diphosphate kinase (ATP:dADP), EC 2.7.4.6
   ATP + dADP ⇌ ADP + dATP  (cytosol)

14. 5'-nucleotidase (GMP), EC 3.1.3.5
   Water + GMP → hydrogenphosphate + Guanosine  (cytosol)

15. Guanosine ribohydrolase, EC 3.2.2.1
   Water + Guanosine → D-ribose + Guanine  (cytosol)
   Genes: g.239977.CDS.1514 or g.239977.CDS.948

16. Guanosine aminohydrolase EC:3.5.4.15
   Water + proton + Guanosine ⇌ Ammonium + xanthosine  (cytosol)
   Genes: g.239977.CDS.748

17. Xanthosine hydrolase, EC 3.2.2.8
   Water + xanthosine → D-ribose + Xanthine  (cytosol)
   Genes: g.239977.CDS.948 or g.239977.CDS.1514

18. 5'-nucleotidase (XMP), EC 3.1.3.5
   Water + Xanthosine 5'-phosphate → hydrogenphosphate + xanthosine  (cytosol)

19. Inosine hydrolase, EC 3.2.2.8
   Water + Inosine → D-ribose + Hypoxanthine  (cytosol)
   Genes: g.239977.CDS.948 or g.239977.CDS.1514

20. ribonucleoside-triphosphate reductase (ATP), EC 1.17.4.2
   ATP + Reduced thioredoxin → Water + Oxidized thioredoxin + dATP  (cytosol)
   Genes: g.239977.CDS.205

21. ribonucleoside-triphosphate reductase (GTP), EC 1.17.4.2
   GTP + Reduced thioredoxin → Water + Oxidized thioredoxin + dGTP  (cytosol)
   Genes: g.239977.CDS.205

22. Nucleoside triphosphate tripolyhydrolase, EC 3.1.5.1
   Water + dGTP → triphosphate(5-) + Deoxyguanosine  (cytosol)
   Genes: g.239977.CDS.1877

23. ATP:deoxyguanosine 5-phosphotransferase Purine metabolism EC:2.7.1.113
   ATP + Deoxyguanosine → proton + ADP + dGMP  (cytosol)

24. deoxyguanylate kinase (dGMP:ATP), EC 1.14.99.25
   ATP + dGMP ⇌ ADP + dGDP  (cytosol)
   Genes: g.239977.CDS.1574 or g.239977.CDS.1574

25. Nucleoside-diphosphate kinase (ATP:dGDP), EC 2.7.4.6
   ATP + dGDP ⇌ ADP + dGTP  (cytosol)

26. 5'-nucleotidase (dGMP), EC 3.1.3.5
   Water + dGMP → hydrogenphosphate + Deoxyguanosine  (cytosol)

27. adenylate kinase (Inorganic triphosphate), EC 2.7.4.3
   AMP + triphosphate(5-) ⇌ Diphosphate + ADP  (cytosol)
   Genes: g.239977.CDS.1471

28. thymidylate synthase, EC 2.1.1.45
   dUMP + 5,10-Methylenetetrahydrofolate → 7,8-Dihydrofolate + dTMP  (cytosol)
   Genes: g.239977.CDS.1033

29. dTMP kinase, EC 1.4.3.3
   ATP + dTMP → ADP + dTDP  (cytosol)
   Genes: g.239977.CDS.1871

30. nucleoside-diphosphate kinase (ATP:dTDP), EC 3.6.1.6
   ATP + dTDP ⇌ ADP + dTTP  (cytosol)

31. UMP kinase, EC 2.7.4.14, 2.7.4.22, 2.7.4.4
   ATP + UMP ⇌ ADP + UDP  (cytosol)
   Genes: g.239977.CDS.1471 or g.239977.CDS.1574

32. ATP:dUMP phosphotransferase, EC 3.2.1.18
   ATP + dUMP ⇌ ADP + dUDP  (cytosol)
   Genes: g.239977.CDS.1574

33. Nucleoside-diphosphate kinase (ATP:dUDP), EC 2.7.4.6
   ATP + dUDP ⇌ ADP + dUTP  (cytosol)

34. nucleoside-diphosphate kinase (ATP:GDP), EC 3.4.13.3
   ATP + GDP ⇌ GTP + ADP  (cytosol)

35. nucleoside-diphosphate kinase (ATP:UDP), EC 3.6.1.6
   ATP + UDP ⇌ ADP + UTP  (cytosol)

36. CTP synthase (NH3), EC 6.3.4.2
   Ammonium + ATP + UTP → 2 proton + hydrogenphosphate + ADP + CTP  (cytosol)
   Genes: g.239977.CDS.908 or g.239977.CDS.653

37. ribonucleoside-triphosphate reductase (CTP), EC 1.17.4.2
   Reduced thioredoxin + CTP → Water + Oxidized thioredoxin + dCTP  (cytosol)
   Genes: g.239977.CDS.205

38. nucleoside-diphosphate kinase (ATP:dCDP), EC 2.7.4.6
   ATP + dCDP ⇌ ADP + dCTP  (cytosol)

39. nucleoside-diphosphate kinase (ATP:CDP), EC 3.6.1.6
   ATP + CDP ⇌ ADP + CTP  (cytosol)

40. UTPcytidine 5-phosphotransferase, EC 2.7.1.48
   UTP + Cytidine → proton + CMP + UDP  (cytosol)
   Genes: g.239977.CDS.1441

41. ribonucleoside-triphosphate reductase (UTP), EC 1.17.4.2
   Reduced thioredoxin + UTP → Water + Oxidized thioredoxin + dUTP  (cytosol)
   Genes: g.239977.CDS.205

42. nucleoside-diphosphate kinase (ATP:IDP), EC 2.7.4.6
   ATP + IDP(3-) ⇌ ADP + ITP(3-)  (cytosol)

43. 5'-nucleotidase (dAMP), EC 3.1.3.5
   Water + dAMP(2-) → hydrogenphosphate + 2-deoxyadenosine  (cytosol)

44. 5'-nucleotidase (AMP), EC 3.1.3.5
   Water + AMP → hydrogenphosphate + Adenosine  (cytosol)

45. adenosine kinase, EC 4.6.1.1
   ATP + Adenosine → proton + AMP + ADP  (cytosol)
   Genes: g.239977.CDS.1856

46. cytidylate kinase (CMP), EC 2.7.4.14, 2.7.4.25
   ATP + CMP ⇌ ADP + CDP  (cytosol)

47. cytidylate kinase (dCMP), EC 2.7.4.14
   ATP + dCMP ⇌ ADP + dCDP  (cytosol)

48. thymidine kinase (ATP:thymidine), EC 2.7.1.145, 2.7.1.21
   ATP + Thymidine → proton + ADP + dTMP  (cytosol)

Subsystem: Nucleotide interconversion